One subsystem of Path2Models BMID000000142744, a genome-scale metabolic model of Mesotoga prima MesG1.Ag.4.2: 7 reactions and 5 genes.
The model assigns no subsystems; reactions are grouped by the KEGG pathway of their KEGG reaction, so a group may be only a fragment of its pathway. Arrows are two-way because the pipeline did not curate directions.

1. Hydrogen selenide:NADP+ oxidoreductase, EC 1.8.1.2, 1.8.1.9
   2 H(+) + 3 H2O + 3 NADP(+) + hydrogen selenide ⇌ 5 H(+) + selenous acid + 3 NADPH  (intracellular)
   Genes: trxB [Theba_0959]

2. Selenomethionine:tRNAMet ligase (AMP-forming), EC 6.1.1.10
   diphosphate(3-) + AMP + Sem-tRNA(Met) ⇌ L-selenomethionine + ATP + tRNA(Met)  (intracellular)
   Genes: metG [Theba_0538]

3. Selenomethionine methanethiol-lyase (deaminating), EC 4.4.1.1, 4.4.1.11
   NH4(+) + 2-oxobutanoate + methylselenol ⇌ L-selenomethionine + H2O  (intracellular)
   Genes: THEBA_RS06450 [Theba_1276]

4. L-selenocysteine selenide-lyase (L-alanine-forming), EC 4.4.1.16
   H(+) + L-alanine zwitterion + an oxidized electron acceptor + hydrogen selenide ⇌ AH2 + L-selenocysteine zwitterion  (intracellular)
   Genes: THEBA_RS01700 [Theba_0312]

5. Se-methyl-L-selenocysteine methaneselenol-lyase (deaminating; pyruvate-forming), EC 4.4.1.16
   H2O + Se-methyl-L-selenocysteine zwitterion ⇌ NH4(+) + pyruvate + methylselenol  (intracellular)
   Genes: THEBA_RS01700 [Theba_0312]

6. methaneselenol:NADP+ oxidoreductase, EC 1.8.1.9
   2 H2O + 2 NADP(+) + methylselenol ⇌ 2 H(+) + Methylselenic acid + 2 NADPH  (intracellular)
   Genes: trxB [Theba_0959]

7. Selenocystathionine L-homocysteine-lyase (deaminating), EC 4.4.1.8
   2 H(+) + NH4(+) + pyruvate + selenohomocysteine ⇌ 2 H(+) + L-selenocystathionine + H2O  (intracellular)
   Genes: THEBA_RS10160 [Theba_2029]

Subsystem: Selenocompound metabolism